One subsystem of AGORA2 Enterococcus faecalis SF21521, a genome-scale metabolic model of Enterococcus faecalis SF21521, version 2.01: 15 reactions and 20 genes.

1. 5-deoxyadenosine nuclosidase
   5-Deoxyadenosine + H2O -> 5-deoxyribose + Adenine  (cytosol)

2. Adenosylmethionine Decarboxylase, EC 4.1.1.50
   S-Adenosyl-L-methionine + H+ -> S-Adenosylmethioninamine + CO2  (cytosol)

3. Agmantine deiminase, EC 3.5.3.12
   agmatinium(2+) + H2O -> N-Carbamoylputrescine + Ammonium  (cytosol)
   Genes: UMU_RS06120

4. Arginine deiminase, EC 3.5.3.6
   L-arginine + H2O -> L-citrulline + Ammonium  (cytosol)
   Genes: UMU_RS18380

5. Carbamate kinase, EC 2.7.2.2
   ATP + CO2 + Ammonium <-> ADP + Carbamoyl phosphate + 2 H+  (cytosol)
   Genes: UMU_RS18390 or UMU_RS04445 or UMU_RS14360 or UMU_RS06125

6. L-Erythro-4-Hydroxyglutamate:2-Oxoglutarate Aminotransferase, EC 2.6.1.1
   2-Oxoglutarate + erythro-4-hydroxy-L-glutamate(1-) -> 4-hydroxy-2-oxoglutarate(2-) + L-glutamate  (cytosol)
   Genes: UMU_RS13380 or UMU_RS06825 or UMU_RS18435

7. 2-dehydro-3-deoxy-phosphogluconate aldolase, EC 4.1.2.14
   4-hydroxy-2-oxoglutarate(2-) <-> glyoxylate + Pyruvate  (cytosol)
   Genes: (UMU_RS04630 or UMU_RS13120 or UMU_RS16925) and (UMU_RS13120 or UMU_RS04630 or UMU_RS16925)

8. glutamate 5-kinase, EC 2.7.2.11
   ATP + L-glutamate -> ADP + L-Glutamate 5-phosphate  (cytosol)
   Genes: 1158668.3.2808.peg

9. Glutamate-5-semialdehyde dehydrogenase, reversible, EC 1.2.1.41
   L-Glutamate 5-phosphate + H+ + NADPH <-> L-Glutamate 5-semialdehyde + NADP+ + phosphate  (cytosol)
   Genes: 1158668.3.2807.peg

10. ornithine transacetylase, EC 2.3.1.35
   N(2)-acetyl-L-ornithine + L-glutamate <-> N-acetyl-L-glutamate(2-) + Ornithine  (cytosol)
   Genes: 1158668.3.2066_17.peg or 1158668.3.2624_17.peg

11. ornithine cyclodeaminase, EC 4.3.1.12
   Ornithine -> Ammonium + L-proline  (cytosol)
   Genes: 1158668.3.2876.peg

12. L-ProlineNADP+ 5-oxidoreductase, EC 1.5.1.2
   NADP+ + L-proline <-> 1-Pyrroline-5-carboxylate + 2 H+ + NADPH  (cytosol)
   Genes: UMU_RS07155 or UMU_RS13610

13. L-ProlineNAD+ 5-Oxidoreductase, EC 1.5.1.2, 1.5.99.8
   NAD+ + L-proline -> 1-Pyrroline-5-carboxylate + 2 H+ + NADH  (cytosol)
   Genes: UMU_RS13610 or UMU_RS07155

14. ornithine transaminase, EC 2.6.1.13
   2-Oxoglutarate + Ornithine -> L-Glutamate 5-semialdehyde + L-glutamate  (cytosol)

15. methylthioadenosine nucleosidase, EC 3.2.2.16
   5-Methylthioadenosine + H2O -> 5-Methylthio-D-ribose + Adenine  (cytosol)
   Genes: UMU_RS14940 and UMU_RS14940

Subsystem: Arginine and proline metabolism